Tryptophan metabolism in Bacillus cereus VDM021
Subsystem of AGORA2 Bacillus cereus VDM021, a genome-scale metabolic model of Bacillus cereus VDM021, version 2.01. It holds 19 reactions and 41 genes.

1. Acetyl Coenzyme A C-Acetyltransferase (ACACT1r), EC 2.3.1.9
   2 Acetyl-CoA ⇌ Acetoacetyl-CoA + CoA  (cytosol)
   Genes: KOY_RS02170 or (KOY_RS24605 or KOY_RS21330 or KOY_RS00545 or KOY_RS19130 or WP_016131078.1) or (KOY_RS24605 or KOY_RS00545 or KOY_RS21330 or WP_016116683.1 or WP_016133233.1 or KOY_RS19130 or WP_016131803.1 or WP_016132460.1)

2. anthranilate synthase (ANS), EC 4.1.3.27
   chorismate + L-glutamine → anthranilate + L-glutamate + H+ + Pyruvate  (cytosol)
   Genes: 1085386.3.1546_1.peg or 1085386.3.1547_2.peg

3. anthranilate phosphoribosyltransferase (ANPRT), EC 2.4.2.18
   anthranilate + 5-Phospho-alpha-D-ribose 1-diphosphate → Diphosphate + N-(5-Phospho-D-ribosyl)anthranilate  (cytosol)
   Genes: 1085386.3.1548_5.peg

4. phosphoribosylanthranilate isomerase (PRAI), EC 5.3.1.24
   N-(5-Phospho-D-ribosyl)anthranilate ⇌ 1-(2-Carboxyphenylamino)-1-deoxy-D-ribulose 5-phosphate  (cytosol)
   Genes: 1085386.3.1550_6.peg

5. indole-3-glycerol-phosphate synthase (IGPS), EC 4.1.1.48
   1-(2-Carboxyphenylamino)-1-deoxy-D-ribulose 5-phosphate + H+ → C-(3-Indolyl)-glycerol 3-phosphate + CO2 + H2O  (cytosol)
   Genes: 1085386.3.1549_9.peg

6. tryptophan synthase (indoleglycerol phosphate) (TRPS1), EC 4.2.1.20
   C-(3-Indolyl)-glycerol 3-phosphate + L-serine → Glyceraldehyde 3-phosphate + H2O + L-tryptophan  (cytosol)
   Genes: 1085386.3.1551_11.peg or 1085386.3.1552_10.peg or 1085386.3.2930_11.peg

7. (1S,2R)-1-C-(indol-3-yl)glycerol 3-phosphate (TRPS3r), EC 4.2.1.20
   C-(3-Indolyl)-glycerol 3-phosphate ⇌ Glyceraldehyde 3-phosphate + Indole  (cytosol)
   Genes: ((KOY_RS06385 or KOY_RS13015) and KOY_RS06390) or KOY_RS23460

8. tryptophan synthase (indole) (TRPS2), EC 4.2.1.122, 4.2.1.20
   Indole + L-serine → H2O + L-tryptophan  (cytosol)
   Genes: ((KOY_RS06385 or KOY_RS13015) and KOY_RS06390) or KOY_RS23460

9. Tryptophan 2-monooxygenase (L_TRPCOO), EC 1.13.12.3
   O2 + L-tryptophan → CO2 + H2O + Indole-3-acetamide  (cytosol)
   Genes: KOY_RS10395

10. L-Tryptophan:Oxygen 2, 3-Oxidoreductase (Decyclizing) (TRPO2), EC 1.13.11.11, 1.13.11.52
   O2 + L-tryptophan → N-formyl-L-kynurenine  (cytosol)
   Genes: (KOY_RS13170 or WP_016132860.1) or (KOY_RS13170 or WP_016132860.1)

11. N-Formyl-L-Kynurenine Amidohydrolase (FKYNH), EC 3.5.1.9
   N-formyl-L-kynurenine + H2O → L-kynurenine + Formate + H+  (cytosol)
   Genes: KOY_RS13175

12. anthranilate synthase 2 (ANS2), EC 4.1.3.27
   chorismate + Ammonium → anthranilate + H2O + H+ + Pyruvate  (cytosol)
   Genes: (KOY_RS06365 and KOY_RS06360) or (WP_006094816.1 or KOY_RS11865)

13. 5-(2-Formylethyl)-4,6-dihydroxypicolinate: NADP+ Oxidoreductase (FEDHPNTOR)
   5-(beta-Formylethyl)-4,6-dihydroxypicolinate + H2O + NADP+ ⇌ 5-(beta-Carboxyethyl)-4,6-dihydroxypicolinate + 2 H+ + NADPH  (cytosol)
   Genes: WP_016115937.1 or KOY_RS20175

14. 5-(2-Formylethyl)-4,6-dihydroxypicolinate: NAD+ Oxidoreductase (FEDHPOR)
   5-(beta-Formylethyl)-4,6-dihydroxypicolinate + H2O + NAD+ ⇌ 5-(beta-Carboxyethyl)-4,6-dihydroxypicolinate + 2 H+ + NADH  (cytosol)
   Genes: WP_016115937.1 or KOY_RS20175

15. 3-Hydroxy-L-Kynurenine Hydrolase (HKYNH), EC 3.7.1.3
   H2O + 3-hydroxy-L-kynurenine → 3-hydroxyanthranilate + L-alanine  (cytosol)
   Genes: WP_016115063.1 or KOY_RS13180

16. 3-Hydroxyanthranilate 3, 4-Dioxygenase (3HAO), EC 1.13.11.6
   3-hydroxyanthranilate + O2 → cis,cis-2-amino-3-(3-oxoprop-1-enyl)but-2-enedioate + H+  (cytosol)
   Genes: (KOY_RS10650 or WP_006094629.1) or (WP_006094629.1 or KOY_RS10650)

17. Picolinic Acid Decarboxylase (PCLAD), EC 4.1.1.45
   cis,cis-2-amino-3-(3-oxoprop-1-enyl)but-2-enedioate + H+ → 2-aminomuconate 6-semialdehyde(1-) + CO2  (cytosol)
   Genes: WP_016116756.1

18. Quinolinate Synthase (Eukaryotic) (QUILSYN)
   cis,cis-2-amino-3-(3-oxoprop-1-enyl)but-2-enedioate → H2O + H+ + quinolinate(2-)  (cytosol)
   Genes: KOY_RS10650 or WP_006094629.1

19. Catalase (HMR_4227), EC 1.11.1.6
   2 3-hydroxyanthranilate + 4 O2 → Cinnavalininate + 2 Hydrogen peroxide + 4 H+ + 2 superoxide  (cytosol)
   Genes: WP_016116618.1 or KOY_RS05940 or KOY_RS24165 or WP_016113754.1

Genes: KOY_RS10650, WP_006094629.1, KOY_RS02170, KOY_RS24605, KOY_RS21330, KOY_RS00545, KOY_RS19130, WP_016131078.1, WP_016116683.1, WP_016133233.1, WP_016131803.1, WP_016132460.1, 1085386.3.1548_5.peg, 1085386.3.1546_1.peg, 1085386.3.1547_2.peg, KOY_RS06365, KOY_RS06360, WP_006094816.1, KOY_RS11865, WP_016115937.1, KOY_RS20175, KOY_RS13175, WP_016115063.1, KOY_RS13180, WP_016116618.1, KOY_RS05940, KOY_RS24165, WP_016113754.1, 1085386.3.1549_9.peg, KOY_RS10395, WP_016116756.1, 1085386.3.1550_6.peg, KOY_RS13170, WP_016132860.1, 1085386.3.1551_11.peg, 1085386.3.1552_10.peg, 1085386.3.2930_11.peg, KOY_RS06385, KOY_RS13015, KOY_RS06390, KOY_RS23460